One subsystem of AGORA2 Escherichia coli KTE173, a genome-scale metabolic model of Escherichia coli KTE173, version 2.01: 5 reactions and 3 genes.

reaction | equation | compartment | EC | gene rule | PMID
GD1b synthase | CMP-N-acetyl-beta-neuraminate(2-) + ganglioside GM1 <=> CMP + GD1b + H+ | cytosol | - | WP_000347219.1 or A133_RS19270 | -
GD2 synthase | N-Acetyl-D-galactosaminyl-1,4-beta-N-acetylneuraminyl-2,3-alpha-D- galactosyl-1,4-beta-D-glucosylceramide + CMP-N-acetyl-beta-neuraminate(2-) <=> CMP + GD2 + H+ | cytosol | - | WP_000347219.1 or A133_RS19270 | -
GQ1 synthase | CMP-N-acetyl-beta-neuraminate(2-) + GT1a <=> CMP + GQ1 + H+ | cytosol | - | WP_000347219.1 or A133_RS19270 | -
GT1b synthase | CMP-N-acetyl-beta-neuraminate(2-) + N-acetylneuraminosyl-D-galactosyl-N-acetyl-D-galactosaminyl-(N-acetylneuraminosyl)-D-galactosyl-D-glucosylceramide dianion <=> CMP + GT1b + H+ | cytosol | - | A133_RS19270 or WP_000347219.1 | -
Sialidase, Cytosol (Neu2) | GT1b + H2O => N-acetylneuraminate + GD1b | cytosol | - | WP_000871487.1 | -

Genes: WP_000347219.1, A133_RS19270, WP_000871487.1

Subsystem: O-glycan degradation